A KEGG organism pathway
Organism: Anoxybacillus sp. B2M1 (Prokaryotes > Bacteria > Bacilli > Anoxybacillus)
Derived from the reference map by orthology, which does not show that the pathway is active here.

Reaction sequence 1 (genes listed for only part of it):
Step 1: 3,4-Dihydroxyphenylacetate => 2-Hydroxy-5-carboxymethylmuconate semialdehyde. Reaction R03303. No gene is listed for this step.
Step 2: 2-Hydroxy-5-carboxymethylmuconate semialdehyde => 5-Carboxymethyl-2-hydroxymuconate. 2-Hydroxy-5-carboxymethylmuconate semialdehyde + NAD+ + H2O <=> 5-Carboxymethyl-2-hydroxymuconate + NADH + H+ (R04418, EC 1.2.1.60). Catalysed by 5-carboxymethyl-2-hydroxymuconic-semialdehyde dehydrogenase: hpaE (GFC28_1575).
Step 3: 5-Carboxymethyl-2-hydroxymuconate <=> 5-Carboxy-2-oxohept-3-enedioate (R04379, EC 5.3.3.10). Catalysed by 5-carboxymethyl-2-hydroxymuconate isomerase: GFC28_1565.
Step 4: 5-Carboxy-2-oxohept-3-enedioate => 2-Hydroxyhepta-2,4-dienedioate. 5-Carboxy-2-oxohept-3-enedioate <=> 2-Hydroxyhepta-2,4-dienedioate + CO2 (R04380, EC 4.1.1.68). Catalysed by 5-oxopent-3-ene-1,2,5-tricarboxylate decarboxylase / 2-hydroxyhepta-2,4-diene-1,7-dioate isomerase: hpaG (GFC28_1566), hpaG (GFC28_1567).
Step 5: 2-Hydroxyhepta-2,4-dienedioate => 2-Oxohept-3-enedioate. 2-Oxohept-3-enedioate <=> 2-Hydroxyhepta-2,4-dienedioate (R04134, EC 5.3.3.-). Catalysed by 5-oxopent-3-ene-1,2,5-tricarboxylate decarboxylase / 2-hydroxyhepta-2,4-diene-1,7-dioate isomerase: hpaG.

Further reactions:
- Catechol => 2-Hydroxymuconate semialdehyde. Catechol + Oxygen <=> 2-Hydroxymuconate semialdehyde (R00816, EC 1.13.11.2). Catalysed by catechol 2,3-dioxygenase: GFC28_1952.
- 2-Hydroxymuconate <=> gamma-Oxalocrotonate (R03966, EC 5.3.2.6). Catalysed by 4-oxalocrotonate tautomerase: GFC28_2772.
- 4-Methylcatechol => 2-Hydroxy-5-methyl-cis,cis-muconic semialdehyde. 4-Methylcatechol + Oxygen <=> 2-Hydroxy-5-methyl-cis,cis-muconic semialdehyde (R05295, EC 1.13.11.2). Catalysed by catechol 2,3-dioxygenase: GFC28_1952.
- 2-Hydroxy-5-methyl-cis,cis-muconate <=> 2-Oxo-5-methyl-cis-muconate (R05389, EC 5.3.2.6). Catalysed by 4-oxalocrotonate tautomerase: GFC28_2772.
- trans-3-Hydroxycinnamate => trans-2,3-Dihydroxycinnamate. trans-3-Hydroxycinnamate + Oxygen + NADH + H+ <=> trans-2,3-Dihydroxycinnamate + H2O + NAD+ (R06787, EC 1.14.13.127). Catalysed by 3-(3-hydroxy-phenyl)propionate hydroxylase: GFC28_3623.
- 2,3-Dihydroxytoluene => 2-Hydroxy-6-keto-2,4-heptadienoate. 2,3-Dihydroxytoluene + Oxygen <=> 2-Hydroxy-6-keto-2,4-heptadienoate (R04089, EC 1.13.11.2). Catalysed by catechol 2,3-dioxygenase: GFC28_1952.
- 4-Hydroxyphenylacetate => 3,4-Dihydroxyphenylacetate. 4-Hydroxyphenylacetate + Oxygen + NADH + H+ <=> 3,4-Dihydroxyphenylacetate + NAD+ + H2O (R02698, EC 1.14.14.9). Catalysed by 4-hydroxyphenylacetate 3-monooxygenase: hpaB (GFC28_1574), hpaB (GFC28_3725).
- 3-Vinylcatechol => 2-Hydroxy-6-oxoocta-2,4,7-trienoate. 3-Vinylcatechol + Oxygen <=> 2-Hydroxy-6-oxoocta-2,4,7-trienoate (R05404, EC 1.13.11.2). Catalysed by catechol 2,3-dioxygenase: GFC28_1952.
- 3-(3-Hydroxyphenyl)propanoic acid => 3-(2,3-Dihydroxyphenyl)propanoate. 3-(3-Hydroxyphenyl)propanoic acid + Oxygen + NADH + H+ <=> 3-(2,3-Dihydroxyphenyl)propanoate + H2O + NAD+ (R06786, EC 1.14.13.127). Catalysed by 3-(3-hydroxy-phenyl)propionate hydroxylase: GFC28_3623.
- 1-Hydroxymethylnaphthalene => 1-Naphthaldehyde. 1-Hydroxymethylnaphthalene + NAD+ <=> 1-Naphthaldehyde + NADH + H+ (R06917, EC 1.1.1.1). Catalysed by S-(hydroxymethyl)glutathione dehydrogenase / alcohol dehydrogenase: GFC28_1495; alcohol dehydrogenase, propanol-preferring: adh (GFC28_2805).
- (2-Naphthyl)methanol => 2-Naphthaldehyde. (2-Naphthyl)methanol + NAD+ <=> 2-Naphthaldehyde + NADH + H+ (R06927, EC 1.1.1.1). Catalysed by S-(hydroxymethyl)glutathione dehydrogenase / alcohol dehydrogenase: GFC28_1495; alcohol dehydrogenase, propanol-preferring: adh.

This pathway is Degradation of aromatic compounds - Anoxybacillus sp. B2M1.
KEGG pathway anm01220
Class: Pathway map
